Organism: Rattus norvegicus
Category: Metabolic
Propagated by homology from PW017131

Description:
A triglyceride (TG, triacylglycerol, TAG, or triacylglyceride) is an ester derived from glycerol and three fatty acids. Triglycerides are the main constituents of body fat in humans and other animals, as well as vegetable fat. They are also present in the blood to enable the bidirectional transference of adipose fat and blood glucose from the liver, and are a major component of human skin oils (Wikipedia). De novo biosynthesis of triglycerides is also known as the phosphatidic acid pathway, and it is mainly associated with the liver and adipose tissue. All membrane-localized enzymes are coloured dark green in the image. First, dihydroxyacetone phosphate (or glycerone phosphate) from glycolysis is used by the cytosolic enzyme glycerol-3-phosphate dehydrogenase [NAD(+)] to synthesize sn-glycerol 3-phosphate. Second, the mitochondrial outer membrane enzyme glycerol-3-phosphate acyltransferase esterifies an acyl-group to the sn-1 position of sn-glycerol 3-phosphate to form 1-acyl-sn-glycerol 3-phosphate (lysophosphatidic acid or LPA). The next three steps are localized to the endoplasmic reticulum membrane. The enzyme 1-acyl-sn-glycerol-3-phosphate acyltransferase converts LPA into phosphatidic acid (1,2-diacyl-sn-glycerol 3-phosphate) by esterifying an acyl-group to the sn-2 position of the glycerol backbone. Next, magnesium-dependent phosphatidate phosphatase catalyzes the conversion of phosphatidic acid into diacylglycerol. Last, the enzyme diacylglycerol O-acyltransferase synthesizes triacylglycerol from diacylglycerol and a fatty acyl-CoA.

Proteins:
Glycerol-3-phosphate dehydrogenase [NAD(+)] (Gpd1l, D3ZAP9); Glycerol-3-phosphate acyltransferase 2, mitochondrial (Gpat2, D3ZI76); 1-acylglycerol-3-phosphate O-acyltransferase 1; Lipin 2; Diacylglycerol O-acyltransferase 1 (Dgat1, Q9ERM3)

Metabolites:
Coenzyme A; DG(14:0/16:0/0:0); Dihydroxyacetone phosphate; Glycerol 3-phosphate; Hydrogen Ion; LPA(14:0/0:0); NAD; NADH; PA(14:0/16:0); Palmitoleyl-CoA; Palmityl-CoA; Phosphate; TG(14:0/16:0/16:1(9Z)); Tetradecanoyl-CoA; Water

Reactions:
1. NADH + Dihydroxyacetone phosphate + Hydrogen Ion => NAD + Glycerol 3-phosphate; catalyst: Glycerol-3-phosphate dehydrogenase [NAD(+)], cytoplasmic (Gpd1l)
2. Tetradecanoyl-CoA + Glycerol 3-phosphate => Coenzyme A + LPA(14:0/0:0); catalyst: Glycerol-3-phosphate acyltransferase 2, mitochondrial (Gpat2)
3. Transport: LPA(14:0/0:0) [Mitochondrial Outer Membrane] => LPA(14:0/0:0) [Endoplasmic Reticulum Membrane]
4. Palmityl-CoA + LPA(14:0/0:0) => Coenzyme A + PA(14:0/16:0); catalyst: 1-acylglycerol-3-phosphate O-acyltransferase 1
5. Water + PA(14:0/16:0) => DG(14:0/16:0/0:0) + Phosphate; catalyst: Lipin 2
6. DG(14:0/16:0/0:0) + Palmitoleyl-CoA => Coenzyme A + TG(14:0/16:0/16:1(9Z)); catalyst: Diacylglycerol O-acyltransferase (Dgat1)

Linked pathways:
Glycolysis via Dihydroxyacetone phosphate

Pathway: De Novo Triacylglycerol Biosynthesis TG(14:0/16:0/16:1(9Z)) (SMP0088000, PW089019)